One subsystem of SRR9206348.asm1 (Gibbons-Lab/2021_microbiome_course_data), a genome-scale metabolic model of an organism or community that the file does not name: 106 reactions and 55 genes.
The model file names no subsystems; reactions are grouped by the subsystem or pathway that their identifiers have in BiGG, VMH, KEGG or MetaCyc, so a group may be only a fragment of its pathway.

reaction | equation | compartment | EC | gene rule | PMID
3 methylbutanoic acid transport H symport | 3 methylbutanoic acid [cytosol] + H+ [cytosol] ⇌ 3 methylbutanoic acid [extracellular space] + H+ [extracellular space] | several | - | - | -
Trans-4-Hydroxy-L-proline transport (transport mechanism unknown - evidence from biolog data) | Trans 4 Hydroxy L proline [extracellular space] ⇌ Trans 4 Hydroxy L proline [cytosol] | several | - | - | -
N-Acetyl-D-glucosamine transport via PEP:Pyr PTS | N-Acetyl-D-glucosamine [extracellular space] + Phosphoenolpyruvate [cytosol] → N-Acetyl-D-glucosamine 6-phosphate [cytosol] + Pyruvate [cytosol] | several | - | k141_21_62 | -
Galactose transport via PTS | D-Galactose [extracellular space] + Phosphoenolpyruvate [cytosol] ⇌ D-Galactose 6-phosphate [cytosol] + Pyruvate [cytosol] | several | - | k141_21_62 | -
L-alanine transport via ABC system | L-Alanine [extracellular space] + ATP [cytosol] + H2O [cytosol] → ADP [cytosol] + L-Alanine [cytosol] + H+ [cytosol] + Phosphate [cytosol] | several | - | k141_16_19 or k141_3_8 or k141_41_121 | -
ARBT6Pt | Arbutin 6-phosphate [extracellular space] ⇌ Arbutin 6-phosphate [cytosol] | several | - | - | -
Arbutin transport via PEPPyr PTS | Arbutin [extracellular space] + Phosphoenolpyruvate [cytosol] → Arbutin 6-phosphate [cytosol] + Pyruvate [cytosol] | several | - | k141_21_62 | -
L-arabinose transport via proton symport | L-Arabinose [extracellular space] + H+ [extracellular space] → L-Arabinose [cytosol] + H+ [cytosol] | several | - | k141_41_410 | -
L-aspartate transport via ABC system | L-Aspartate [extracellular space] + ATP [cytosol] + H2O [cytosol] → ADP [cytosol] + L-Aspartate [cytosol] + H+ [cytosol] + Phosphate [cytosol] | several | 3.6.3.21 | k141_3_8 or k141_41_121 or k141_41_68 | -
Calcium efflux  via ABC system | ATP [cytosol] + Calcium [cytosol] + H2O [cytosol] → ADP [cytosol] + Calcium [extracellular space] + H+ [cytosol] + Phosphate [cytosol] | several | 3.6.3.8 | k141_43_181 | -
Cadmium transport out via ABC system | ATP [cytosol] + Cadmium [cytosol] + H2O [cytosol] → ADP [cytosol] + Cadmium [extracellular space] + H+ [cytosol] + Phosphate [cytosol] | several | 3.6.3.3, 3.6.3.46 | k141_41_417 or k141_49_93 | -
Cadminum transport out via antiport | Cadmium [cytosol] + H+ [extracellular space] + Potassium [extracellular space] → Cadmium [extracellular space] + H+ [cytosol] + Potassium [cytosol] | several | - | k141_49_34 | -
Choline transport via ABC system | ATP [cytosol] + Choline [extracellular space] + H2O [cytosol] → ADP [cytosol] + Choline [cytosol] + H+ [cytosol] + Phosphate [cytosol] | several | - | k141_3_76 or k141_69_66 | -
L-cysteine transport via ABC system | ATP [cytosol] + L-Cysteine [extracellular space] + H2O [cytosol] → ADP [cytosol] + L-Cysteine [cytosol] + H+ [cytosol] + Phosphate [cytosol] | several | 3.6.3.21 | k141_3_8 or k141_41_121 or k141_48_202 | -
Major Facilitator(MFS) TCDB:2.A.1.14.6 | Chloride [extracellular space] ⇌ Chloride [cytosol] | several | - | k141_69_1 | -
D-alanine transport via proton symport | D-Alanine [extracellular space] + H+ [extracellular space] → D-Alanine [cytosol] + H+ [cytosol] | several | - | k141_41_382 | -
Dodecanoate transport via proton symport | Dodecanoate (n-C12:0) [periplasm] + H+ [periplasm] → Dodecanoate (n-C12:0) [cytosol] + H+ [cytosol] | several | - | - | -
Dihydroxyacetone transport via facilitated diffusion | Dihydroxyacetone [extracellular space] ⇌ Dihydroxyacetone [cytosol] | several | - | k141_53_77 | -
D-serine transport via proton symport | H+ [extracellular space] + D-Serine [extracellular space] → H+ [cytosol] + D-Serine [cytosol] | several | - | k141_41_382 | -
Iron (II) transport via ABC system | ATP [cytosol] + Fe2+ [extracellular space] + H2O [cytosol] → ADP [cytosol] + Fe2+ [cytosol] + H+ [cytosol] + Phosphate [cytosol] | several | - | k141_21_44 or k141_41_260 | -
Iron (III) transport via ABC system | ATP [cytosol] + Iron (Fe3+) [extracellular space] + H2O [cytosol] → ADP [cytosol] + Iron (Fe3+) [cytosol] + H+ [cytosol] + Phosphate [cytosol] | several | 3.6.3.30 | k141_41_259 or k141_41_260 or k141_49_88 or k141_53_203 or (k141_16_19 and k141_3_8) or (k141_41_259 and k141_41_260) or (k141_41_259 and k141_53_203) | -
Iron  III  dicitrate transport via ABC system | ATP [cytosol] + 2 Citrate [extracellular space] + Iron (Fe3+) [extracellular space] + H2O [cytosol] → ADP [cytosol] + 2 Citrate [cytosol] + Iron (Fe3+) [cytosol] + H+ [cytosol] + Phosphate [cytosol] | several | - | k141_41_215 or k141_41_259 or (k141_41_259 and k141_49_88) | -
Formate transport in via proton symport | Formate [extracellular space] + H+ [extracellular space] → Formate [cytosol] + H+ [cytosol] | several | - | k141_48_169 | -
D-fructose transport via PEP:Pyr PTS | D-Fructose [extracellular space] + Phosphoenolpyruvate [cytosol] → D-Fructose 1-phosphate [cytosol] + Pyruvate [cytosol] | several | - | k141_21_62 | -
D-fructose transport in via proton symport (periplasm) | D-Fructose [periplasm] + H+ [periplasm] → D-Fructose [cytosol] + H+ [cytosol] | several | - | k141_41_410 | -
Galactitol transport via PEP:Pyr PTS | Galactitol [extracellular space] + Phosphoenolpyruvate [cytosol] → Galactitol 1-phosphate [cytosol] + Pyruvate [cytosol] | several | - | k141_21_62 | -
D-Galacturonate transport (transport mechanism unknown - evidence from biolog data) | D-Galacturonate [extracellular space] ⇌ D-Galacturonate [cytosol] | several | - | - | -
D-galacturonate transport via proton symport, reversible | D-Galacturonate [extracellular space] + H+ [extracellular space] → D-Galacturonate [cytosol] + H+ [cytosol] | several | - | k141_53_17 | -
D galactose transport in via proton symport | D-Galactose [extracellular space] + H+ [extracellular space] → D-Galactose [cytosol] + H+ [cytosol] | several | - | k141_41_410 or k141_50_19 | -
D-glucosamine transport via PEP:Pyr PTS | D-Glucosamine [extracellular space] + Phosphoenolpyruvate [cytosol] → D-Glucosamine 6-phosphate [cytosol] + Pyruvate [cytosol] | several | - | k141_21_62 | -
D-glucuronate transport via proton symport, reversible | D-Glucuronate [extracellular space] + H+ [extracellular space] → D-Glucuronate [cytosol] + H+ [cytosol] | several | - | k141_53_149 or k141_53_17 | -
D-glucose transport via PEP:Pyr PTS | D-Glucose [extracellular space] + Phosphoenolpyruvate [cytosol] → D-Glucose 6-phosphate [cytosol] + Pyruvate [cytosol] | several | - | k141_21_62 | -
L-glutamine transport via ABC system | ATP [cytosol] + L-Glutamine [extracellular space] + H2O [cytosol] → ADP [cytosol] + L-Glutamine [cytosol] + H+ [cytosol] + Phosphate [cytosol] | several | 3.6.3.21 | k141_3_194 or k141_3_8 or k141_41_121 or k141_41_68 or k141_48_202 | -
Glucan transport via ATP transporter | ATP [cytosol] + Beta-1,3/1,4-glucan (Barley, n=6, Glc beta1->3,4 Glc) [extracellular space] + H2O [cytosol] → ADP [cytosol] + Beta-1,3/1,4-glucan (Barley, n=6, Glc beta1->3,4 Glc) [cytosol] + H+ [cytosol] + Phosphate [cytosol] | several | - | - | -
Glucan transport via ATP transporter | ATP [cytosol] + Beta-1,3/1,4-glucan (Barley, n=4, Glc beta1->3,4 Glc) [extracellular space] + H2O [cytosol] → ADP [cytosol] + Beta-1,3/1,4-glucan (Barley, n=4, Glc beta1->3,4 Glc) [cytosol] + H+ [cytosol] + Phosphate [cytosol] | several | - | - | -
L-glutamate transport via ABC system | ATP [cytosol] + L-Glutamate [extracellular space] + H2O [cytosol] → ADP [cytosol] + L-Glutamate [cytosol] + H+ [cytosol] + Phosphate [cytosol] | several | 3.6.3.21 | k141_3_8 or k141_41_121 or k141_41_68 | -
Glycerol 3 phosphate transport in via proton symport | Glycerol 3-phosphate [extracellular space] + H+ [extracellular space] → Glycerol 3-phosphate [cytosol] + H+ [cytosol] | several | - | k141_69_74 | -
Glycine betaine transport via ABC system | ATP [cytosol] + Glycine betaine [extracellular space] + H2O [cytosol] → ADP [cytosol] + Glycine betaine [cytosol] + H+ [cytosol] + Phosphate [cytosol] | several | - | k141_16_19 or k141_3_76 or k141_49_88 or k141_69_66 | -
Glycerol-3-phosphate : phosphate antiporter | Glycerol 3-phosphate [extracellular space] + Phosphate [cytosol] → Glycerol 3-phosphate [cytosol] + Phosphate [extracellular space] | several | - | k141_69_74 | -
Glutathione transport | ATP [cytosol] + Reduced glutathione [extracellular space] + H2O [cytosol] → ADP [cytosol] + Reduced glutathione [cytosol] + H+ [cytosol] + Phosphate [cytosol] | several | - | k141_41_68 or k141_48_202 | -
H2s transport (diffusion) | Hydrogen sulfide [cytosol] ⇌ Hydrogen sulfide [extracellular space] | several | - | none (spontaneous) | -
Hexadecanoate transport via proton symport | H+ [periplasm] + Hexadecanoate (n-C16:0) [periplasm] → H+ [cytosol] + Hexadecanoate (n-C16:0) [cytosol] | several | - | - | -
L-histidine transport via ABC system | ATP [cytosol] + H2O [cytosol] + L-Histidine [extracellular space] → ADP [cytosol] + H+ [cytosol] + L-Histidine [cytosol] + Phosphate [cytosol] | several | 3.6.3.21 | k141_3_8 or k141_41_121 or k141_69_70 | -
L-isoleucine transport via ABC system | ATP [cytosol] + H2O [cytosol] + L-Isoleucine [extracellular space] → ADP [cytosol] + H+ [cytosol] + L-Isoleucine [cytosol] + Phosphate [cytosol] | several | - | k141_16_19 or k141_3_8 or k141_41_121 | -
Myo-Inositol transport (transport mechanism unknown - evidence from biolog data) | Myo-Inositol [extracellular space] ⇌ Myo-Inositol [cytosol] | several | - | - | -
Inositol transport in via ABC transport | ATP [cytosol] + H2O [cytosol] + Myo-Inositol [extracellular space] → ADP [cytosol] + H+ [cytosol] + Myo-Inositol [cytosol] + Phosphate [cytosol] | several | - | k141_3_8 | -
Inositol transport in via proton symport | H+ [extracellular space] + Myo-Inositol [extracellular space] → H+ [cytosol] + Myo-Inositol [cytosol] | several | - | k141_41_410 | -
Potassium ABC transporter | ATP [cytosol] + H2O [cytosol] + Potassium [extracellular space] → ADP [cytosol] + H+ [cytosol] + Potassium [cytosol] + Phosphate [cytosol] | several | 3.6.3.10, 3.6.3.12 | k141_41_417 or k141_41_418 or (k141_41_417 and k141_41_418) or (k141_41_416 and k141_41_417 and k141_41_418) | -
L-leucine transport via ABC system | ATP [cytosol] + H2O [cytosol] + L-Leucine [extracellular space] → ADP [cytosol] + H+ [cytosol] + L-Leucine [cytosol] + Phosphate [cytosol] | several | - | k141_16_19 or k141_3_8 or k141_41_121 | -
L-leucine transport in via sodium symport | L-Leucine [periplasm] + Sodium [periplasm] ⇌ L-Leucine [cytosol] + Sodium [cytosol] | several | - | - | -
Laminoribiose transport via ABC-transporter | ATP [cytosol] + H2O [cytosol] + Laminaribiose [extracellular space] → ADP [cytosol] + H+ [cytosol] + Laminaribiose [cytosol] + Phosphate [cytosol] | several | - | - | -
Maltose transport via PEP:Pyr PTS | Maltose [extracellular space] + Phosphoenolpyruvate [cytosol] → Maltose 6'-phosphate [cytosol] + Pyruvate [cytosol] | several | - | k141_21_62 | -
Malate HNa lactate antiporter | 2 H+ [extracellular space] + L-Lactate [cytosol] + L-Malate [extracellular space] + Sodium [cytosol] → 2 H+ [cytosol] + L-Lactate [extracellular space] + L-Malate [cytosol] + Sodium [extracellular space] | several | - | k141_43_110 | -
Mannotriose transport via ABC transporter | ATP [cytosol] + H2O [cytosol] + Mannotriose (beta-1,4) [extracellular space] → ADP [cytosol] + H+ [cytosol] + Mannotriose (beta-1,4) [cytosol] + Phosphate [cytosol] | several | - | - | -
D-mannose transport via PEP:Pyr PTS | D-Mannose [extracellular space] + Phosphoenolpyruvate [cytosol] → D-Mannose 6-phosphate [cytosol] + Pyruvate [cytosol] | several | - | k141_21_62 | -
Melibiose transport (transport mechanism unknown - evidence from biolog data) | Melibiose [extracellular space] ⇌ Melibiose [cytosol] | several | - | - | -
D-methionine transport via ABC system | ATP [cytosol] + H2O [cytosol] + D-Methionine [extracellular space] → ADP [cytosol] + H+ [cytosol] + D-Methionine [cytosol] + Phosphate [cytosol] | several | - | k141_3_194 or k141_41_68 or k141_48_202 | -
L methionine S oxide transport via ABC system | ATP [cytosol] + H2O [cytosol] + L Methionine S oxide [extracellular space] → ADP [cytosol] + H+ [cytosol] + L Methionine S oxide [cytosol] + Phosphate [cytosol] | several | - | k141_3_194 or k141_48_202 | -
L-methionine transport via ABC system | ATP [cytosol] + H2O [cytosol] + L-Methionine [extracellular space] → ADP [cytosol] + H+ [cytosol] + L-Methionine [cytosol] + Phosphate [cytosol] | several | - | k141_3_194 or k141_3_8 or k141_41_121 or k141_41_68 or k141_48_202 | -
Magnesium transport in/out via permease (no H+) | Magnesium [cytosol] ⇌ Magnesium [extracellular space] | several | - | k141_16_86 or k141_3_33 or k141_3_446 | -
Mannitol transport via PEP:Pyr PTS | D-Mannitol [extracellular space] + Phosphoenolpyruvate [cytosol] → D-Mannitol 1-phosphate [cytosol] + Pyruvate [cytosol] | several | - | k141_21_60 or (k141_21_60 and k141_21_62) | -
Methanesulfonate transport via ABC system | ATP [cytosol] + H2O [cytosol] + Methanesulfonate [extracellular space] → ADP [cytosol] + H+ [cytosol] + Methanesulfonate [cytosol] + Phosphate [cytosol] | several | - | k141_53_46 | -
NADH: quinone oxidoreductas, NQR-type | 4 H+ [cytosol] + Sodium [cytosol] + Nicotinamide adenine dinucleotide - reduced [cytosol] + Ubiquinone-8 [cytosol] → 3 H+ [periplasm] + Sodium [periplasm] + Nicotinamide adenine dinucleotide [cytosol] + Ubiquinol-8 [cytosol] | several | - | k141_48_47 and k141_48_48 and k141_48_49 and k141_48_51 | -
Sodium proton antiporter (H:NA is 2) | 2 H+ [extracellular space] + Sodium [cytosol] → 2 H+ [cytosol] + Sodium [extracellular space] | several | - | k141_41_151 or k141_71_66 or (k141_43_110 and k141_71_66) | -
Octadecanoate transport via proton symport | H+ [periplasm] + Octadecanoate (n-C18:0) [periplasm] → H+ [cytosol] + Octadecanoate (n-C18:0) [cytosol] | several | - | - | -
Octadecenoate transport via proton symport | H+ [periplasm] + Octadecenoate (n-C18:1) [periplasm] → H+ [cytosol] + Octadecenoate (n-C18:1) [cytosol] | several | - | - | -
OXAt_1 | Oxalate [extracellular space] ⇌ Oxalate [cytosol] | several | - | - | -
Inorganic diphosphatase (sodium translocation) | H2O [cytosol] + Sodium [cytosol] + Diphosphate [cytosol] → H+ [cytosol] + Sodium [extracellular space] + 2 Phosphate [cytosol] | several | - | k141_48_46 | -
Propanoyl phosphate transport (transport mechanism unknown - evidence from biolog data) | Propanoyl phosphate [extracellular space] ⇌ Propanoyl phosphate [cytosol] | several | - | - | -
L-proline transport via ABC system | ATP [cytosol] + H2O [cytosol] + L-Proline [extracellular space] → ADP [cytosol] + H+ [cytosol] + Phosphate [cytosol] + L-Proline [cytosol] | several | - | k141_16_19 or k141_3_8 or k141_41_121 or k141_49_88 or k141_69_66 | -
Putrescine transport via ABC system | ATP [cytosol] + H2O [cytosol] + Putrescine [extracellular space] → ADP [cytosol] + H+ [cytosol] + Phosphate [cytosol] + Putrescine [cytosol] | several | 3.6.3.31 | k141_21_34 or k141_48_202 or k141_48_79 or k141_69_66 | -
Raffinose transport in via proton symport | H+ [extracellular space] + Raffinose [extracellular space] → H+ [cytosol] + Raffinose [cytosol] | several | - | - | -
L-serine transport via ABC system (periplasm) | ATP [cytosol] + H2O [cytosol] + L-Serine [periplasm] → ADP [cytosol] + H+ [cytosol] + Phosphate [cytosol] + L-Serine [cytosol] | several | - | k141_16_19 | -
Siderophore Mediated Iron Acquisition: Staphyloferrin B transport via ABC | ATP [cytosol] + H2O [cytosol] + Iron bound extracellular staphyloferrin A [extracellular space] → ADP [cytosol] + Fe2+ [cytosol] + H+ [cytosol] + Phosphate [cytosol] + Staphyloferrin A [cytosol] | several | - | k141_41_260 | -
Siderophore Mediated Iron Acquisition: Staphyloferrin A export | ATP [cytosol] + H2O [cytosol] + Staphyloferrin A [cytosol] → ADP [cytosol] + H+ [cytosol] + Phosphate [cytosol] + Staphyloferrin A [extracellular space] | several | - | k141_41_260 | -
Sulfate transport in via proton symport | H+ [extracellular space] + Sulfate [extracellular space] → H+ [cytosol] + Sulfate [cytosol] | several | - | k141_71_53 | -
Spermidine transport via ABC system | ATP [cytosol] + H2O [cytosol] + Spermidine [extracellular space] → ADP [cytosol] + H+ [cytosol] + Phosphate [cytosol] + Spermidine [cytosol] | several | 3.6.3.31 | k141_48_202 or k141_48_79 | -
Sucrose transport via PEP:Pyr PTS | Phosphoenolpyruvate [cytosol] + Sucrose [extracellular space] → Pyruvate [cytosol] + Sucrose 6-phosphate [cytosol] | several | - | k141_21_62 | -
Sulfate transport via ABC system | ATP [cytosol] + H2O [cytosol] + Sulfate [extracellular space] → ADP [cytosol] + H+ [cytosol] + Phosphate [cytosol] + Sulfate [cytosol] | several | 3.6.3.25 | k141_41_121 or k141_48_202 or k141_71_53 or (k141_41_121 and k141_71_53) | -
Sulfur diffusion | Sulfur [extracellular space] ⇌ Sulfur [cytosol] | several | - | none (spontaneous) | -
D-tartrate transport (transport mechanism unknown - evidence from biolog data) | D-tartrate [extracellular space] ⇌ D-tartrate [cytosol] | several | - | - | -
Thiamine transport via ABC system | ATP [cytosol] + H2O [cytosol] + Thiamin [extracellular space] → ADP [cytosol] + H+ [cytosol] + Phosphate [cytosol] + Thiamin [cytosol] | several | - | k141_53_180 | -
Trehalose transport via PEP:Pyr PTS | Phosphoenolpyruvate [cytosol] + Trehalose [extracellular space] → Pyruvate [cytosol] + Alpha,alpha'-Trehalose 6-phosphate [cytosol] | several | 2.7.1.69 | k141_21_62 | -
Thiosulfate transport via ABC system | ATP [cytosol] + H2O [cytosol] + Thiosulfate [extracellular space] → ADP [cytosol] + H+ [cytosol] + Phosphate [cytosol] + Thiosulfate [cytosol] | several | 3.6.3.25 | k141_41_121 and k141_71_53 | -
L-valine transport via ABC system | ATP [cytosol] + H2O [cytosol] + L-Valine [extracellular space] → ADP [cytosol] + H+ [cytosol] + Phosphate [cytosol] + L-Valine [cytosol] | several | - | k141_16_19 or k141_3_8 or k141_41_121 | -
Xylotriose ABC transport | ATP [cytosol] + H2O [cytosol] + Xylotriose [extracellular space] → ADP [cytosol] + H+ [cytosol] + Phosphate [cytosol] + Xylotriose [cytosol] | several | - | - | -
Oligo-xylan ABC transport | ATP [cytosol] + H2O [cytosol] + Xylan (4 backbone units, 1 glcur side chain) [extracellular space] → ADP [cytosol] + H+ [cytosol] + Phosphate [cytosol] + Xylan (4 backbone units, 1 glcur side chain) [cytosol] | several | - | - | -
Xylobiose ABC transport | ATP [cytosol] + H2O [cytosol] + Xylobiose [extracellular space] → ADP [cytosol] + H+ [cytosol] + Phosphate [cytosol] + Xylobiose [cytosol] | several | - | - | -
D-xylose transport via ABC system | ATP [cytosol] + H2O [cytosol] + D-Xylose [extracellular space] → ADP [cytosol] + H+ [cytosol] + Phosphate [cytosol] + D-Xylose [cytosol] | several | - | k141_3_194 | -
D-xylose transport in via proton symport | H+ [extracellular space] + D-Xylose [extracellular space] → H+ [cytosol] + D-Xylose [cytosol] | several | - | k141_41_410 or k141_50_19 | -
Facilitated diffusion | Folate [extracellular space] → Folate [cytosol] | several | - | - | -
Acetoin transport via ABC system | R Acetoin [extracellular space] + ATP [cytosol] + H2O [cytosol] → R Acetoin [cytosol] + ADP [cytosol] + H+ [cytosol] + Phosphate [cytosol] | several | - | k141_3_8 or (k141_3_8 and k141_41_70 and k141_49_88) | -
Acetoin efflux  via ABC system | R Acetoin [cytosol] + ATP [cytosol] + H2O [cytosol] → R Acetoin [extracellular space] + ADP [cytosol] + H+ [cytosol] + Phosphate [cytosol] | several | - | k141_3_8 and k141_41_70 and k141_49_88 | -
Cobalt (Co+2) transport via diffusion (extracellular to cytoplasm) | Co2+ [cytosol] ⇌ Co2+ [extracellular space] | several | - | k141_3_33 or k141_3_446 | -
Cobalt transport via ABC system | ATP [cytosol] + Co2+ [extracellular space] + H2O [cytosol] → ADP [cytosol] + Co2+ [cytosol] + H+ [cytosol] + Phosphate [cytosol] | several | - | k141_53_46 | -
Copper transport via ABC system | ATP [cytosol] + Copper [extracellular space] + H2O [cytosol] → ADP [cytosol] + Copper [cytosol] + H+ [cytosol] + Phosphate [cytosol] | several | 3.6.3.4 | k141_41_417 | -
Copper export via ATPase | ATP [cytosol] + Copper [cytosol] + H2O [cytosol] → ADP [cytosol] + Copper [extracellular space] + H+ [cytosol] + Phosphate [cytosol] | several | 3.6.3.4 | k141_41_417 or k141_49_93 or (k141_41_417 and k141_49_93) | -
Manganese transport via ABC system | ATP [cytosol] + H2O [cytosol] + Manganese [extracellular space] → ADP [cytosol] + H+ [cytosol] + Manganese [cytosol] + Phosphate [cytosol] | several | 3.6.3.35 | k141_53_203 or k141_53_237 or (k141_48_79 and k141_53_143) or (k141_53_143 and k141_53_202 and k141_53_203) | -
Mn2t | 2 H+ [extracellular space] + Manganese [cytosol] → 2 H+ [cytosol] + Manganese [extracellular space] | several | - | k141_71_17 | -
Manganese transport in via proton symport | H+ [extracellular space] + Manganese [extracellular space] → H+ [cytosol] + Manganese [cytosol] | several | - | k141_71_17 | -
Molybdate transport via ABC system | ATP [cytosol] + H2O [cytosol] + Molybdate [extracellular space] → ADP [cytosol] + H+ [cytosol] + Molybdate [cytosol] + Phosphate [cytosol] | several | 3.6.3.29 | k141_41_121 or k141_41_343 or k141_71_10 | -
T06232b | ATP [cytosol] + H2O [cytosol] + Molybdate [cytosol] → ADP [cytosol] + H+ [cytosol] + Molybdate [extracellular space] + Phosphate [cytosol] | several | 3.6.3.29 | k141_71_10 | -
Nickel transport via ABC system | ATP [cytosol] + H2O [cytosol] + Nickel [extracellular space] → ADP [cytosol] + H+ [cytosol] + Nickel [cytosol] + Phosphate [cytosol] | several | 3.6.3.24 | k141_41_68 | -
Nickel transport in/out via permease(noH+) | Nickel [cytosol] ⇌ Nickel [extracellular space] | several | - | k141_3_33 | -
Zinc transport out via antiport | H+ [extracellular space] + Potassium [extracellular space] + Zinc [cytosol] → H+ [cytosol] + Potassium [cytosol] + Zinc [extracellular space] | several | - | k141_49_34 | -
Zinc transport via ABC system | ATP [cytosol] + H2O [cytosol] + Zinc [extracellular space] → ADP [cytosol] + H+ [cytosol] + Phosphate [cytosol] + Zinc [cytosol] | several | 3.6.3.5 | k141_53_143 or k141_53_203 or (k141_53_143 and k141_53_203) or (k141_53_143 and k141_53_202 and k141_53_203) | -

Genes: k141_21_62, k141_3_8, k141_41_70, k141_49_88, k141_16_19, k141_41_121, k141_41_410, k141_41_68, k141_43_181, k141_41_417, k141_49_93, k141_49_34, k141_3_76, k141_69_66, k141_3_33, k141_3_446, k141_53_46, k141_48_202, k141_69_1, k141_41_382, k141_53_77, k141_21_44, k141_41_260, k141_41_259, k141_53_203, k141_41_215, k141_48_169, k141_53_17, k141_50_19, k141_53_149, k141_3_194, k141_69_74, k141_69_70, k141_41_418, k141_41_416, k141_43_110, k141_16_86, k141_21_60, k141_53_237, k141_48_79, k141_53_143, k141_53_202, k141_71_17, k141_41_343, k141_71_10, k141_48_47, k141_48_48, k141_48_49, k141_48_51, k141_41_151, k141_71_66, k141_48_46, k141_21_34, k141_71_53, k141_53_180

Subsystem: Transport